Reactions with no subsystem in Zea mays (part 81 of 94)
Subsystem of v1 (niazchebuet/mazie_CH), a genome-scale metabolic model of Zea mays. It holds 2256 reactions and 3193 genes.

reaction | equation | compartment | EC | gene rule | PMID
R04120[q]: peptide-L-methionine thioredoxin-disulfide S-oxidoreductase [L-methionine (S)-S-oxide-forming] | H2O + Ox-Thioredoxin + Peptide-L-Methionine ⇌ Red-Thioredoxin + Peptide-L-Methionine (S)-S-Oxide |  Mesophyll plastid | - | LOC100285733 | -
R07226[q]: acetyl-phosphate ammonia thioredoxin disulfide oxidoreductase(glycine-forming) | Red-Thioredoxin + Orthophosphate + Gly → H2O + Ox-Thioredoxin + Ammonia + Acetyl Phosphate |  Mesophyll plastid | - | - | -
R09502[q]: ferredoxin thioredoxin disulfide oxidoreductase | Ox-Thioredoxin + 2 Reduced Ferredoxin ⇌ Red-Thioredoxin + 2 H+ + 2 Oxidized Ferredoxin |  Mesophyll plastid | - | (LOC100191544 and LOC542532) or LOC100285570 or LOC100193300 | -
R00019[q]: hydrogen ferredoxin oxidoreductase|reduced ferredoxin H+ oxidoreductase | 2 H+ + 2 Reduced Ferredoxin ⇌ 2 Oxidized Ferredoxin + Hydrogen |  Mesophyll plastid | - | LOC103625884 | -
R03600[q]: Hydrogen-sulfide ferredoxin oxidoreductase | 3 H2O + 6 Oxidized Ferredoxin + Hydrogen Selenide ⇌ 8 H+ + 6 Reduced Ferredoxin + Selenite |  Mesophyll plastid | - | LOC542221 | -
MR00922[c] | H2O + 3-Cyanopyridine ⇌ Niacinamide |  Bundle sheath cytosol | - | LOC542573 or LOC542093 | -
R04074[c]: NAD+ peptide-diphthamide N-(ADP-D-ribosyl)transferase | NAD + Diphthamide ⇌ Niacinamide + Peptide N-(ADP-D-Ribosyl)Diphthamide |  Bundle sheath cytosol | - | - | -
MR00927[c] | H2O + Trans-Cinnamate → 3-hydroxy-3-phenylpropionate |  Bundle sheath cytosol | - | - | -
MR00317[c] | 3-hydroxy-3-phenylpropionate → Acet + Benzaldehyde |  Bundle sheath cytosol | - | - | -
MR01074[c] | H2O + Oxygen + Benzaldehyde → H+ + Hydrogen Peroxide + Benzoate |  Bundle sheath cytosol | - | GRMZM2G002315 or LOC103631977 or GRMZM2G002315 or LOC103631977 or GRMZM2G002315 or LOC100384384 or GRMZM2G002315 or AO2 or GRMZM2G002315 or AO2 or GRMZM2G002315 or GRMZM2G019799 or GRMZM2G002315 or AO1 or GRMZM2G002315 or LOC103644157 or LOC103631977 or LOC103631977 or LOC103631977 or LOC100384384 or LOC103631977 or AO2 or LOC103631977 or AO2 or LOC103631977 or GRMZM2G019799 or LOC103631977 or AO1 or LOC103631977 or LOC103644157 or LOC103631977 or LOC100384384 or LOC103631977 or AO2 or LOC103631977 or AO2 or LOC103631977 or GRMZM2G019799 or LOC103631977 or AO1 or LOC103631977 or LOC103644157 or LOC100384384 or AO2 or LOC100384384 or AO2 or LOC100384384 or GRMZM2G019799 or LOC100384384 or AO1 or LOC100384384 or LOC103644157 or AO2 or AO2 or AO2 or GRMZM2G019799 or AO2 or AO1 or AO2 or LOC103644157 or AO2 or GRMZM2G019799 or AO2 or AO1 or AO2 or LOC103644157 or GRMZM2G019799 or AO1 or GRMZM2G019799 or LOC103644157 or AO1 or LOC103644157 | -
MR00927[d] | H2O + Trans-Cinnamate → 3-hydroxy-3-phenylpropionate |  Mesophyll cytosol | - | - | -
MR00317[d] | 3-hydroxy-3-phenylpropionate → Acet + Benzaldehyde |  Mesophyll cytosol | - | - | -
MR01074[d] | H2O + Oxygen + Benzaldehyde → H+ + Hydrogen Peroxide + Benzoate |  Mesophyll cytosol | - | GRMZM2G002315 or LOC103631977 or GRMZM2G002315 or LOC103631977 or GRMZM2G002315 or LOC100384384 or GRMZM2G002315 or AO2 or GRMZM2G002315 or AO2 or GRMZM2G002315 or GRMZM2G019799 or GRMZM2G002315 or AO1 or GRMZM2G002315 or LOC103644157 or LOC103631977 or LOC103631977 or LOC103631977 or LOC100384384 or LOC103631977 or AO2 or LOC103631977 or AO2 or LOC103631977 or GRMZM2G019799 or LOC103631977 or AO1 or LOC103631977 or LOC103644157 or LOC103631977 or LOC100384384 or LOC103631977 or AO2 or LOC103631977 or AO2 or LOC103631977 or GRMZM2G019799 or LOC103631977 or AO1 or LOC103631977 or LOC103644157 or LOC100384384 or AO2 or LOC100384384 or AO2 or LOC100384384 or GRMZM2G019799 or LOC100384384 or AO1 or LOC100384384 or LOC103644157 or AO2 or AO2 or AO2 or GRMZM2G019799 or AO2 or AO1 or AO2 or LOC103644157 or AO2 or GRMZM2G019799 or AO2 or AO1 or AO2 or LOC103644157 or GRMZM2G019799 or AO1 or GRMZM2G019799 or LOC103644157 or AO1 or LOC103644157 | -
MR00931[c] | 4-Methyl-824-Cholestadienol ⇌ 4alpha-methyl-5alpha-cholesta-7,24-dien-3beta-ol |  Bundle sheath cytosol | - | LOC732747 or LOC103649921 | -
MR00931[d] | 4-Methyl-824-Cholestadienol ⇌ 4alpha-methyl-5alpha-cholesta-7,24-dien-3beta-ol |  Mesophyll cytosol | - | LOC732747 or LOC103649921 | -
MR00932[c] | apo-4'-lycopenoate ⇌ Neurosporaxanthin |  Bundle sheath cytosol | - | - | -
MR00932[d] | apo-4'-lycopenoate ⇌ Neurosporaxanthin |  Mesophyll cytosol | - | - | -
MR00939[x] | H2O + Cinnamoyl-CoA → Hydroxycinnamoyl-CoA |  Bundle Sheath Peroxisome | - | - | -
MR00318[x] | Hydroxycinnamoyl-CoA → Acetyl-CoA + Benzaldehyde |  Bundle Sheath Peroxisome | - | - | -
MR01074[x] | Oxygen + H2O + Benzaldehyde → H+ + Hydrogen Peroxide + Benzoate |  Bundle Sheath Peroxisome | - | GRMZM2G002315 or LOC103631977 or GRMZM2G002315 or LOC103631977 or GRMZM2G002315 or LOC100384384 or GRMZM2G002315 or AO2 or GRMZM2G002315 or AO2 or GRMZM2G002315 or GRMZM2G019799 or GRMZM2G002315 or AO1 or GRMZM2G002315 or LOC103644157 or LOC103631977 or LOC103631977 or LOC103631977 or LOC100384384 or LOC103631977 or AO2 or LOC103631977 or AO2 or LOC103631977 or GRMZM2G019799 or LOC103631977 or AO1 or LOC103631977 or LOC103644157 or LOC103631977 or LOC100384384 or LOC103631977 or AO2 or LOC103631977 or AO2 or LOC103631977 or GRMZM2G019799 or LOC103631977 or AO1 or LOC103631977 or LOC103644157 or LOC100384384 or AO2 or LOC100384384 or AO2 or LOC100384384 or GRMZM2G019799 or LOC100384384 or AO1 or LOC100384384 or LOC103644157 or AO2 or AO2 or AO2 or GRMZM2G019799 or AO2 or AO1 or AO2 or LOC103644157 or AO2 or GRMZM2G019799 or AO2 or AO1 or AO2 or LOC103644157 or GRMZM2G019799 or AO1 or GRMZM2G019799 or LOC103644157 or AO1 or LOC103644157 | -
MR00411[x] | NADP + Hydroxycinnamoyl-CoA ⇌ H+ + NADPH + Benzoyl Acetyl-CoA |  Bundle Sheath Peroxisome | - | - | -
MR00943[x] | (+)-7-Isojasmonic Acid → (-)-Jasmonic Acid |  Bundle Sheath Peroxisome | - | - | -
MR00949[c] | 1-propenylsulfenate ⇌ Propanethial S-Oxide |  Bundle sheath cytosol | - | LOC100285934 or LOC100284528 or LOC100285934 or LOC100284654 or LOC100284528 or LOC100284654 | -
MR00949[d] | 1-propenylsulfenate ⇌ Propanethial S-Oxide |  Mesophyll cytosol | - | LOC100285934 or LOC100284528 or LOC100285934 or LOC100284654 or LOC100284528 or LOC100284654 | -
MR00953[p] | 2-Oxobutanoate → 5-hydroxy-2-oxopentanoate |  Bundle sheath plastid | - | - | -
MR00607[p] | 5-hydroxy-2-oxopentanoate → H2O + 2-Hydroxy-2,4-Pentadienoate |  Bundle sheath plastid | - | - | -
MR00608[p] | 2-Hydroxy-2,4-Pentadienoate → 2 H+ + 2-oxopenta-3,4-dienoate |  Bundle sheath plastid | - | - | -
MR00954[p] | 2-oxopenta-3,4-dienoate → 2-oxohexa-4,5-cyclopropyl-5-enoate |  Bundle sheath plastid | - | - | -
MR00956[p] | 2-oxohexa-4,5-cyclopropyl-5-enoate → Alpha-(Methylenecyclopropyl)Glycine |  Bundle sheath plastid | - | - | -
MR00953[q] | 2-Oxobutanoate → 5-hydroxy-2-oxopentanoate |  Mesophyll plastid | - | - | -
MR00607[q] | 5-hydroxy-2-oxopentanoate → H2O + 2-Hydroxy-2,4-Pentadienoate |  Mesophyll plastid | - | - | -
MR00608[q] | 2-Hydroxy-2,4-Pentadienoate → 2 H+ + 2-oxopenta-3,4-dienoate |  Mesophyll plastid | - | - | -
MR00954[q] | 2-oxopenta-3,4-dienoate → 2-oxohexa-4,5-cyclopropyl-5-enoate |  Mesophyll plastid | - | - | -
MR00956[q] | 2-oxohexa-4,5-cyclopropyl-5-enoate → Alpha-(Methylenecyclopropyl)Glycine |  Mesophyll plastid | - | - | -
MR00957[c] | 4-Coumarate → 2',4'-Dihydroxycinnamic Acid |  Bundle sheath cytosol | - | - | -
MR00958[c] | 2',4'-Dihydroxycinnamic Acid → Umbelliferone |  Bundle sheath cytosol | - | - | -
MR00625[c] | Umbelliferone → Demethylated-Methyl-Acceptors + Herniarin |  Bundle sheath cytosol | - | - | -
MR00960[c] | Herniarin → Isoscopoletin |  Bundle sheath cytosol | - | - | -
MR00627[c] | Isoscopoletin → Demethylated-Methyl-Acceptors + Scoparone |  Bundle sheath cytosol | - | - | -
MR00513[c] | S-Adenosyl-L-Methionine + Demethylated-Methyl-Acceptors → Adenosyl-Homo-Cys + Methylated-Methyl-Acceptors |  Bundle sheath cytosol | - | - | -
MR00965[c] | Isoscopoletin → Ayapin |  Bundle sheath cytosol | - | - | -
MR00959[c] | Umbelliferone → Esculetin |  Bundle sheath cytosol | - | - | -
MR00624[c] | Esculetin → Demethylated-Methyl-Acceptors + Scopoletin |  Bundle sheath cytosol | - | - | -
MR00964[c] | Scopoletin → Ayapin |  Bundle sheath cytosol | - | - | -
MR00636[c] | Esculetin → Demethylated-Methyl-Acceptors + Isoscopoletin |  Bundle sheath cytosol | - | - | -
MR00957[d] | 4-Coumarate → 2',4'-Dihydroxycinnamic Acid |  Mesophyll cytosol | - | - | -
MR00958[d] | 2',4'-Dihydroxycinnamic Acid → Umbelliferone |  Mesophyll cytosol | - | - | -
MR00625[d] | Umbelliferone → Demethylated-Methyl-Acceptors + Herniarin |  Mesophyll cytosol | - | - | -
MR00960[d] | Herniarin → Isoscopoletin |  Mesophyll cytosol | - | - | -
MR00627[d] | Isoscopoletin → Demethylated-Methyl-Acceptors + Scoparone |  Mesophyll cytosol | - | - | -
MR00513[d] | S-Adenosyl-L-Methionine + Demethylated-Methyl-Acceptors → Adenosyl-Homo-Cys + Methylated-Methyl-Acceptors |  Mesophyll cytosol | - | - | -
MR00965[d] | Isoscopoletin → Ayapin |  Mesophyll cytosol | - | - | -
MR00959[d] | Umbelliferone → Esculetin |  Mesophyll cytosol | - | - | -
MR00624[d] | Esculetin → Demethylated-Methyl-Acceptors + Scopoletin |  Mesophyll cytosol | - | - | -
MR00964[d] | Scopoletin → Ayapin |  Mesophyll cytosol | - | - | -
MR00636[d] | Esculetin → Demethylated-Methyl-Acceptors + Isoscopoletin |  Mesophyll cytosol | - | - | -
MR00962[c] | Ferulate → 2'-Hydroxyferulic Acid |  Bundle sheath cytosol | - | - | -
MR00963[c] | 2'-Hydroxyferulic Acid → Scopoletin |  Bundle sheath cytosol | - | - | -
MR00962[d] | Ferulate → 2'-Hydroxyferulic Acid |  Mesophyll cytosol | - | - | -
MR00963[d] | 2'-Hydroxyferulic Acid → Scopoletin |  Mesophyll cytosol | - | - | -
MR00966[c] | Rifamycin-Tetraketide-Acps ⇌ Rifamycin-Cyc-Pentaketide-Acps |  Bundle sheath cytosol | - | - | -
MR00966[d] | Rifamycin-Tetraketide-Acps ⇌ Rifamycin-Cyc-Pentaketide-Acps |  Mesophyll cytosol | - | - | -
MR00967[c] | 5 H+ + Delphinidin → (-)-Epigallocatechin |  Bundle sheath cytosol | - | LOC100280098 or LOC100282500 or LOC100280098 or LOC100191338 or LOC100280098 or LOC103652362 or LOC100282500 or LOC100191338 or LOC100282500 or LOC103652362 or LOC100191338 or LOC103652362 | -
MR00968[c] | 3 H+ + Pelargonidin → (-)-Epiafzelechin |  Bundle sheath cytosol | - | LOC100280098 or LOC100282500 or LOC100280098 or LOC100191338 or LOC100280098 or LOC103652362 or LOC100282500 or LOC100191338 or LOC100282500 or LOC103652362 or LOC100191338 or LOC103652362 | -
MR00972[c] | Damaged-DNA-Pyrimidine ⇌ DNA-Containing-A-Apyrimidinic-Sites |  Bundle sheath cytosol | - | LOC100273102 | -
MR00972[d] | Damaged-DNA-Pyrimidine ⇌ DNA-Containing-A-Apyrimidinic-Sites |  Mesophyll cytosol | - | LOC100273102 | -
MR00980[c] | H2O + Cpd0-1162 ⇌ Cpd0-1163 |  Bundle sheath cytosol | - | LOC100283153 or GRMZM2G151087 or LOC100283153 or LOC103654691 or LOC100283153 or LOC103628476 or LOC100283153 or LOC100281695 or LOC100283153 or LOC100193367 or LOC100283153 or LOC100284299 or LOC100283153 or LOC100383128 or LOC100283153 or LOC100285945 or GRMZM2G151087 or LOC103654691 or GRMZM2G151087 or LOC103628476 or GRMZM2G151087 or LOC100281695 or GRMZM2G151087 or LOC100193367 or GRMZM2G151087 or LOC100284299 or GRMZM2G151087 or LOC100383128 or GRMZM2G151087 or LOC100285945 or LOC103654691 or LOC103628476 or LOC103654691 or LOC100281695 or LOC103654691 or LOC100193367 or LOC103654691 or LOC100284299 or LOC103654691 or LOC100383128 or LOC103654691 or LOC100285945 or LOC103628476 or LOC100281695 or LOC103628476 or LOC100193367 or LOC103628476 or LOC100284299 or LOC103628476 or LOC100383128 or LOC103628476 or LOC100285945 or LOC100281695 or LOC100193367 or LOC100281695 or LOC100284299 or LOC100281695 or LOC100383128 or LOC100281695 or LOC100285945 or LOC100193367 or LOC100284299 or LOC100193367 or LOC100383128 or LOC100193367 or LOC100285945 or LOC100284299 or LOC100383128 or LOC100284299 or LOC100285945 or LOC100383128 or LOC100285945 | -
MR00980[d] | H2O + Cpd0-1162 ⇌ Cpd0-1163 |  Mesophyll cytosol | - | LOC100283153 or GRMZM2G151087 or LOC100283153 or LOC103654691 or LOC100283153 or LOC103628476 or LOC100283153 or LOC100281695 or LOC100283153 or LOC100193367 or LOC100283153 or LOC100284299 or LOC100283153 or LOC100383128 or LOC100283153 or LOC100285945 or GRMZM2G151087 or LOC103654691 or GRMZM2G151087 or LOC103628476 or GRMZM2G151087 or LOC100281695 or GRMZM2G151087 or LOC100193367 or GRMZM2G151087 or LOC100284299 or GRMZM2G151087 or LOC100383128 or GRMZM2G151087 or LOC100285945 or LOC103654691 or LOC103628476 or LOC103654691 or LOC100281695 or LOC103654691 or LOC100193367 or LOC103654691 or LOC100284299 or LOC103654691 or LOC100383128 or LOC103654691 or LOC100285945 or LOC103628476 or LOC100281695 or LOC103628476 or LOC100193367 or LOC103628476 or LOC100284299 or LOC103628476 or LOC100383128 or LOC103628476 or LOC100285945 or LOC100281695 or LOC100193367 or LOC100281695 or LOC100284299 or LOC100281695 or LOC100383128 or LOC100281695 or LOC100285945 or LOC100193367 or LOC100284299 or LOC100193367 or LOC100383128 or LOC100193367 or LOC100285945 or LOC100284299 or LOC100383128 or LOC100284299 or LOC100285945 or LOC100383128 or LOC100285945 | -
MR00981[c] | Trans-D18-37-Oh-38-Me-C58-1-Acps ⇌ Trans-18-Cp-37-Mex-38-Me-C60-Acps |  Bundle sheath cytosol | - | GRMZM2G325606 or GRMZM2G469939 or GRMZM2G325606 or LOC103640019 or GRMZM2G325606 or LOC100272247 or GRMZM2G325606 or GRMZM2G424075 or GRMZM2G325606 or LOC100282753 or GRMZM2G325606 or LOC100282545 or GRMZM2G325606 or LOC541682 or GRMZM2G325606 or GRMZM2G351672 or GRMZM2G325606 or GRMZM2G351145 or GRMZM2G325606 or GRMZM2G014789 or GRMZM2G325606 or LOC100383478 or GRMZM2G325606 or AC210013.4_FGP003 or GRMZM2G325606 or LOC100282501 or GRMZM2G325606 or LOC103626299 or GRMZM2G325606 or LOC732837 or GRMZM2G325606 or LOC103652693 or GRMZM2G325606 or LOC103651303 or GRMZM2G325606 or LOC100281392 or GRMZM2G325606 or LOC100192647 or GRMZM2G325606 or LOC103643302 or GRMZM2G325606 or GRMZM2G428673 or GRMZM2G469939 or LOC103640019 or GRMZM2G469939 or LOC100272247 or GRMZM2G469939 or GRMZM2G424075 or GRMZM2G469939 or LOC100282753 or GRMZM2G469939 or LOC100282545 or GRMZM2G469939 or LOC541682 or GRMZM2G469939 or GRMZM2G351672 or GRMZM2G469939 or GRMZM2G351145 or GRMZM2G469939 or GRMZM2G014789 or GRMZM2G469939 or LOC100383478 or GRMZM2G469939 or AC210013.4_FGP003 or GRMZM2G469939 or LOC100282501 or GRMZM2G469939 or LOC103626299 or GRMZM2G469939 or LOC732837 or GRMZM2G469939 or LOC103652693 or GRMZM2G469939 or LOC103651303 or GRMZM2G469939 or LOC100281392 or GRMZM2G469939 or LOC100192647 or GRMZM2G469939 or LOC103643302 or GRMZM2G469939 or GRMZM2G428673 or LOC103640019 or LOC100272247 or LOC103640019 or GRMZM2G424075 or LOC103640019 or LOC100282753 or LOC103640019 or LOC100282545 or LOC103640019 or LOC541682 or LOC103640019 or GRMZM2G351672 or LOC103640019 or GRMZM2G351145 or LOC103640019 or GRMZM2G014789 or LOC103640019 or LOC100383478 or LOC103640019 or AC210013.4_FGP003 or LOC103640019 or LOC100282501 or LOC103640019 or LOC103626299 or LOC103640019 or LOC732837 or LOC103640019 or LOC103652693 or LOC103640019 or LOC103651303 or LOC103640019 or LOC100281392 or LOC103640019 or LOC100192647 or LOC103640019 or LOC103643302 or LOC103640019 or GRMZM2G428673 or LOC100272247 or GRMZM2G424075 or LOC100272247 or LOC100282753 or LOC100272247 or LOC100282545 or LOC100272247 or LOC541682 or LOC100272247 or GRMZM2G351672 or LOC100272247 or GRMZM2G351145 or LOC100272247 or GRMZM2G014789 or LOC100272247 or LOC100383478 or LOC100272247 or AC210013.4_FGP003 or LOC100272247 or LOC100282501 or LOC100272247 or LOC103626299 or LOC100272247 or LOC732837 or LOC100272247 or LOC103652693 or LOC100272247 or LOC103651303 or LOC100272247 or LOC100281392 or LOC100272247 or LOC100192647 or LOC100272247 or LOC103643302 or LOC100272247 or GRMZM2G428673 or GRMZM2G424075 or LOC100282753 or GRMZM2G424075 or LOC100282545 or GRMZM2G424075 or LOC541682 or GRMZM2G424075 or GRMZM2G351672 or GRMZM2G424075 or GRMZM2G351145 or GRMZM2G424075 or GRMZM2G014789 or GRMZM2G424075 or LOC100383478 or GRMZM2G424075 or AC210013.4_FGP003 or GRMZM2G424075 or LOC100282501 or GRMZM2G424075 or LOC103626299 or GRMZM2G424075 or LOC732837 or GRMZM2G424075 or LOC103652693 or GRMZM2G424075 or LOC103651303 or GRMZM2G424075 or LOC100281392 or GRMZM2G424075 or LOC100192647 or GRMZM2G424075 or LOC103643302 or GRMZM2G424075 or GRMZM2G428673 or LOC100282753 or LOC100282545 or LOC100282753 or LOC541682 or LOC100282753 or GRMZM2G351672 or LOC100282753 or GRMZM2G351145 or LOC100282753 or GRMZM2G014789 or LOC100282753 or LOC100383478 or LOC100282753 or AC210013.4_FGP003 or LOC100282753 or LOC100282501 or LOC100282753 or LOC103626299 or LOC100282753 or LOC732837 or LOC100282753 or LOC103652693 or LOC100282753 or LOC103651303 or LOC100282753 or LOC100281392 or LOC100282753 or LOC100192647 or LOC100282753 or LOC103643302 or LOC100282753 or GRMZM2G428673 or LOC100282545 or LOC541682 or LOC100282545 or GRMZM2G351672 or LOC100282545 or GRMZM2G351145 or LOC100282545 or GRMZM2G014789 or LOC100282545 or LOC100383478 or LOC100282545 or AC210013.4_FGP003 or LOC100282545 or LOC100282501 or LOC100282545 or LOC103626299 or LOC100282545 or LOC732837 or LOC100282545 or LOC103652693 or LOC100282545 or LOC103651303 or LOC100282545 or LOC100281392 or LOC100282545 or LOC100192647 or LOC100282545 or LOC103643302 or LOC100282545 or GRMZM2G428673 or LOC541682 or GRMZM2G351672 or LOC541682 or GRMZM2G351145 or LOC541682 or GRMZM2G014789 or LOC541682 or LOC100383478 or LOC541682 or AC210013.4_FGP003 or LOC541682 or LOC100282501 or LOC541682 or LOC103626299 or LOC541682 or LOC732837 or LOC541682 or LOC103652693 or LOC541682 or LOC103651303 or LOC541682 or LOC100281392 or LOC541682 or LOC100192647 or LOC541682 or LOC103643302 or LOC541682 or GRMZM2G428673 or GRMZM2G351672 or GRMZM2G351145 or GRMZM2G351672 or GRMZM2G014789 or GRMZM2G351672 or LOC100383478 or GRMZM2G351672 or AC210013.4_FGP003 or GRMZM2G351672 or LOC100282501 or GRMZM2G351672 or LOC103626299 or GRMZM2G351672 or LOC732837 or GRMZM2G351672 or LOC103652693 or GRMZM2G351672 or LOC103651303 or GRMZM2G351672 or LOC100281392 or GRMZM2G351672 or LOC100192647 or GRMZM2G351672 or LOC103643302 or GRMZM2G351672 or GRMZM2G428673 or GRMZM2G351145 or GRMZM2G014789 or GRMZM2G351145 or LOC100383478 or GRMZM2G351145 or AC210013.4_FGP003 or GRMZM2G351145 or LOC100282501 or GRMZM2G351145 or LOC103626299 or GRMZM2G351145 or LOC732837 or GRMZM2G351145 or LOC103652693 or GRMZM2G351145 or LOC103651303 or GRMZM2G351145 or LOC100281392 or GRMZM2G351145 or LOC100192647 or GRMZM2G351145 or LOC103643302 or GRMZM2G351145 or GRMZM2G428673 or GRMZM2G014789 or LOC100383478 or GRMZM2G014789 or AC210013.4_FGP003 or GRMZM2G014789 or LOC100282501 or GRMZM2G014789 or LOC103626299 or GRMZM2G014789 or LOC732837 or GRMZM2G014789 or LOC103652693 or GRMZM2G014789 or LOC103651303 or GRMZM2G014789 or LOC100281392 or GRMZM2G014789 or LOC100192647 or GRMZM2G014789 or LOC103643302 or GRMZM2G014789 or GRMZM2G428673 or LOC100383478 or AC210013.4_FGP003 or LOC100383478 or LOC100282501 or LOC100383478 or LOC103626299 or LOC100383478 or LOC732837 or LOC100383478 or LOC103652693 or LOC100383478 or LOC103651303 or LOC100383478 or LOC100281392 or LOC100383478 or LOC100192647 or LOC100383478 or LOC103643302 or LOC100383478 or GRMZM2G428673 or AC210013.4_FGP003 or LOC100282501 or AC210013.4_FGP003 or LOC103626299 or AC210013.4_FGP003 or LOC732837 or AC210013.4_FGP003 or LOC103652693 or AC210013.4_FGP003 or LOC103651303 or AC210013.4_FGP003 or LOC100281392 or AC210013.4_FGP003 or LOC100192647 or AC210013.4_FGP003 or LOC103643302 or AC210013.4_FGP003 or GRMZM2G428673 or LOC100282501 or LOC103626299 or LOC100282501 or LOC732837 or LOC100282501 or LOC103652693 or LOC100282501 or LOC103651303 or LOC100282501 or LOC100281392 or LOC100282501 or LOC100192647 or LOC100282501 or LOC103643302 or LOC100282501 or GRMZM2G428673 or LOC103626299 or LOC732837 or LOC103626299 or LOC103652693 or LOC103626299 or LOC103651303 or LOC103626299 or LOC100281392 or LOC103626299 or LOC100192647 or LOC103626299 or LOC103643302 or LOC103626299 or GRMZM2G428673 or LOC732837 or LOC103652693 or LOC732837 or LOC103651303 or LOC732837 or LOC100281392 or LOC732837 or LOC100192647 or LOC732837 or LOC103643302 or LOC732837 or GRMZM2G428673 or LOC103652693 or LOC103651303 or LOC103652693 or LOC100281392 or LOC103652693 or LOC100192647 or LOC103652693 or LOC103643302 or LOC103652693 or GRMZM2G428673 or LOC103651303 or LOC100281392 or LOC103651303 or LOC100192647 or LOC103651303 or LOC103643302 or LOC103651303 or GRMZM2G428673 or LOC100281392 or LOC100192647 or LOC100281392 or LOC103643302 or LOC100281392 or GRMZM2G428673 or LOC100192647 or LOC103643302 or LOC100192647 or GRMZM2G428673 or LOC103643302 or GRMZM2G428673 | -
MR00981[d] | Trans-D18-37-Oh-38-Me-C58-1-Acps ⇌ Trans-18-Cp-37-Mex-38-Me-C60-Acps |  Mesophyll cytosol | - | GRMZM2G325606 or GRMZM2G469939 or GRMZM2G325606 or LOC103640019 or GRMZM2G325606 or LOC100272247 or GRMZM2G325606 or GRMZM2G424075 or GRMZM2G325606 or LOC100282753 or GRMZM2G325606 or LOC100282545 or GRMZM2G325606 or LOC541682 or GRMZM2G325606 or GRMZM2G351672 or GRMZM2G325606 or GRMZM2G351145 or GRMZM2G325606 or GRMZM2G014789 or GRMZM2G325606 or LOC100383478 or GRMZM2G325606 or AC210013.4_FGP003 or GRMZM2G325606 or LOC100282501 or GRMZM2G325606 or LOC103626299 or GRMZM2G325606 or LOC732837 or GRMZM2G325606 or LOC103652693 or GRMZM2G325606 or LOC103651303 or GRMZM2G325606 or LOC100281392 or GRMZM2G325606 or LOC100192647 or GRMZM2G325606 or LOC103643302 or GRMZM2G325606 or GRMZM2G428673 or GRMZM2G469939 or LOC103640019 or GRMZM2G469939 or LOC100272247 or GRMZM2G469939 or GRMZM2G424075 or GRMZM2G469939 or LOC100282753 or GRMZM2G469939 or LOC100282545 or GRMZM2G469939 or LOC541682 or GRMZM2G469939 or GRMZM2G351672 or GRMZM2G469939 or GRMZM2G351145 or GRMZM2G469939 or GRMZM2G014789 or GRMZM2G469939 or LOC100383478 or GRMZM2G469939 or AC210013.4_FGP003 or GRMZM2G469939 or LOC100282501 or GRMZM2G469939 or LOC103626299 or GRMZM2G469939 or LOC732837 or GRMZM2G469939 or LOC103652693 or GRMZM2G469939 or LOC103651303 or GRMZM2G469939 or LOC100281392 or GRMZM2G469939 or LOC100192647 or GRMZM2G469939 or LOC103643302 or GRMZM2G469939 or GRMZM2G428673 or LOC103640019 or LOC100272247 or LOC103640019 or GRMZM2G424075 or LOC103640019 or LOC100282753 or LOC103640019 or LOC100282545 or LOC103640019 or LOC541682 or LOC103640019 or GRMZM2G351672 or LOC103640019 or GRMZM2G351145 or LOC103640019 or GRMZM2G014789 or LOC103640019 or LOC100383478 or LOC103640019 or AC210013.4_FGP003 or LOC103640019 or LOC100282501 or LOC103640019 or LOC103626299 or LOC103640019 or LOC732837 or LOC103640019 or LOC103652693 or LOC103640019 or LOC103651303 or LOC103640019 or LOC100281392 or LOC103640019 or LOC100192647 or LOC103640019 or LOC103643302 or LOC103640019 or GRMZM2G428673 or LOC100272247 or GRMZM2G424075 or LOC100272247 or LOC100282753 or LOC100272247 or LOC100282545 or LOC100272247 or LOC541682 or LOC100272247 or GRMZM2G351672 or LOC100272247 or GRMZM2G351145 or LOC100272247 or GRMZM2G014789 or LOC100272247 or LOC100383478 or LOC100272247 or AC210013.4_FGP003 or LOC100272247 or LOC100282501 or LOC100272247 or LOC103626299 or LOC100272247 or LOC732837 or LOC100272247 or LOC103652693 or LOC100272247 or LOC103651303 or LOC100272247 or LOC100281392 or LOC100272247 or LOC100192647 or LOC100272247 or LOC103643302 or LOC100272247 or GRMZM2G428673 or GRMZM2G424075 or LOC100282753 or GRMZM2G424075 or LOC100282545 or GRMZM2G424075 or LOC541682 or GRMZM2G424075 or GRMZM2G351672 or GRMZM2G424075 or GRMZM2G351145 or GRMZM2G424075 or GRMZM2G014789 or GRMZM2G424075 or LOC100383478 or GRMZM2G424075 or AC210013.4_FGP003 or GRMZM2G424075 or LOC100282501 or GRMZM2G424075 or LOC103626299 or GRMZM2G424075 or LOC732837 or GRMZM2G424075 or LOC103652693 or GRMZM2G424075 or LOC103651303 or GRMZM2G424075 or LOC100281392 or GRMZM2G424075 or LOC100192647 or GRMZM2G424075 or LOC103643302 or GRMZM2G424075 or GRMZM2G428673 or LOC100282753 or LOC100282545 or LOC100282753 or LOC541682 or LOC100282753 or GRMZM2G351672 or LOC100282753 or GRMZM2G351145 or LOC100282753 or GRMZM2G014789 or LOC100282753 or LOC100383478 or LOC100282753 or AC210013.4_FGP003 or LOC100282753 or LOC100282501 or LOC100282753 or LOC103626299 or LOC100282753 or LOC732837 or LOC100282753 or LOC103652693 or LOC100282753 or LOC103651303 or LOC100282753 or LOC100281392 or LOC100282753 or LOC100192647 or LOC100282753 or LOC103643302 or LOC100282753 or GRMZM2G428673 or LOC100282545 or LOC541682 or LOC100282545 or GRMZM2G351672 or LOC100282545 or GRMZM2G351145 or LOC100282545 or GRMZM2G014789 or LOC100282545 or LOC100383478 or LOC100282545 or AC210013.4_FGP003 or LOC100282545 or LOC100282501 or LOC100282545 or LOC103626299 or LOC100282545 or LOC732837 or LOC100282545 or LOC103652693 or LOC100282545 or LOC103651303 or LOC100282545 or LOC100281392 or LOC100282545 or LOC100192647 or LOC100282545 or LOC103643302 or LOC100282545 or GRMZM2G428673 or LOC541682 or GRMZM2G351672 or LOC541682 or GRMZM2G351145 or LOC541682 or GRMZM2G014789 or LOC541682 or LOC100383478 or LOC541682 or AC210013.4_FGP003 or LOC541682 or LOC100282501 or LOC541682 or LOC103626299 or LOC541682 or LOC732837 or LOC541682 or LOC103652693 or LOC541682 or LOC103651303 or LOC541682 or LOC100281392 or LOC541682 or LOC100192647 or LOC541682 or LOC103643302 or LOC541682 or GRMZM2G428673 or GRMZM2G351672 or GRMZM2G351145 or GRMZM2G351672 or GRMZM2G014789 or GRMZM2G351672 or LOC100383478 or GRMZM2G351672 or AC210013.4_FGP003 or GRMZM2G351672 or LOC100282501 or GRMZM2G351672 or LOC103626299 or GRMZM2G351672 or LOC732837 or GRMZM2G351672 or LOC103652693 or GRMZM2G351672 or LOC103651303 or GRMZM2G351672 or LOC100281392 or GRMZM2G351672 or LOC100192647 or GRMZM2G351672 or LOC103643302 or GRMZM2G351672 or GRMZM2G428673 or GRMZM2G351145 or GRMZM2G014789 or GRMZM2G351145 or LOC100383478 or GRMZM2G351145 or AC210013.4_FGP003 or GRMZM2G351145 or LOC100282501 or GRMZM2G351145 or LOC103626299 or GRMZM2G351145 or LOC732837 or GRMZM2G351145 or LOC103652693 or GRMZM2G351145 or LOC103651303 or GRMZM2G351145 or LOC100281392 or GRMZM2G351145 or LOC100192647 or GRMZM2G351145 or LOC103643302 or GRMZM2G351145 or GRMZM2G428673 or GRMZM2G014789 or LOC100383478 or GRMZM2G014789 or AC210013.4_FGP003 or GRMZM2G014789 or LOC100282501 or GRMZM2G014789 or LOC103626299 or GRMZM2G014789 or LOC732837 or GRMZM2G014789 or LOC103652693 or GRMZM2G014789 or LOC103651303 or GRMZM2G014789 or LOC100281392 or GRMZM2G014789 or LOC100192647 or GRMZM2G014789 or LOC103643302 or GRMZM2G014789 or GRMZM2G428673 or LOC100383478 or AC210013.4_FGP003 or LOC100383478 or LOC100282501 or LOC100383478 or LOC103626299 or LOC100383478 or LOC732837 or LOC100383478 or LOC103652693 or LOC100383478 or LOC103651303 or LOC100383478 or LOC100281392 or LOC100383478 or LOC100192647 or LOC100383478 or LOC103643302 or LOC100383478 or GRMZM2G428673 or AC210013.4_FGP003 or LOC100282501 or AC210013.4_FGP003 or LOC103626299 or AC210013.4_FGP003 or LOC732837 or AC210013.4_FGP003 or LOC103652693 or AC210013.4_FGP003 or LOC103651303 or AC210013.4_FGP003 or LOC100281392 or AC210013.4_FGP003 or LOC100192647 or AC210013.4_FGP003 or LOC103643302 or AC210013.4_FGP003 or GRMZM2G428673 or LOC100282501 or LOC103626299 or LOC100282501 or LOC732837 or LOC100282501 or LOC103652693 or LOC100282501 or LOC103651303 or LOC100282501 or LOC100281392 or LOC100282501 or LOC100192647 or LOC100282501 or LOC103643302 or LOC100282501 or GRMZM2G428673 or LOC103626299 or LOC732837 or LOC103626299 or LOC103652693 or LOC103626299 or LOC103651303 or LOC103626299 or LOC100281392 or LOC103626299 or LOC100192647 or LOC103626299 or LOC103643302 or LOC103626299 or GRMZM2G428673 or LOC732837 or LOC103652693 or LOC732837 or LOC103651303 or LOC732837 or LOC100281392 or LOC732837 or LOC100192647 or LOC732837 or LOC103643302 or LOC732837 or GRMZM2G428673 or LOC103652693 or LOC103651303 or LOC103652693 or LOC100281392 or LOC103652693 or LOC100192647 or LOC103652693 or LOC103643302 or LOC103652693 or GRMZM2G428673 or LOC103651303 or LOC100281392 or LOC103651303 or LOC100192647 or LOC103651303 or LOC103643302 or LOC103651303 or GRMZM2G428673 or LOC100281392 or LOC100192647 or LOC100281392 or LOC103643302 or LOC100281392 or GRMZM2G428673 or LOC100192647 or LOC103643302 or LOC100192647 or GRMZM2G428673 or LOC103643302 or GRMZM2G428673 | -
MR00982[c] | Oxygen + Fe+2 + 3,4-Dihydroxy-L-Phenylalanine → 4-(L-Alanin-3-Yl)-2-Hydroxy-Cis,Cis-Muconate 6-Semialdehyde |  Bundle sheath cytosol | - | pco060792 | -
MR00982[d] | Oxygen + Fe+2 + 3,4-Dihydroxy-L-Phenylalanine → 4-(L-Alanin-3-Yl)-2-Hydroxy-Cis,Cis-Muconate 6-Semialdehyde |  Mesophyll cytosol | - | pco060792 | -
MR00985[p] | Gamma-L-Glutamyl-L-Cysteine → 5-Oxoproline |  Bundle sheath plastid | - | - | -
MR00985[q] | Gamma-L-Glutamyl-L-Cysteine → 5-Oxoproline |  Mesophyll plastid | - | - | -